A KEGG organism pathway
Organism: Leclercia sp. J807 (Prokaryotes > Bacteria > Enterobacteria > Leclercia)
Genes are placed on KEGG's reference pathway by orthology. The organism may not use every step.

Reactions
- UDP-N-acetyl-alpha-D-glucosamine => UDP-N-acetyl-3-(1-carboxyvinyl)-D-glucosamine. Phosphoenolpyruvate + UDP-N-acetyl-alpha-D-glucosamine <=> UDP-N-acetyl-3-(1-carboxyvinyl)-D-glucosamine + Orthophosphate (R00660, EC 2.5.1.7). Catalysed by UDP-N-acetylglucosamine 1-carboxyvinyltransferase: murA (GNG26_19475).
- UDP-N-acetyl-3-(1-carboxyvinyl)-D-glucosamine => UDP-N-acetylmuramate. UDP-N-acetylmuramate + NAD+ <=> UDP-N-acetyl-3-(1-carboxyvinyl)-D-glucosamine + NADH + H+ (R03191, EC 1.3.1.98). Catalysed by UDP-N-acetylmuramate dehydrogenase: murB (GNG26_21070).
- UDP-N-acetylmuramate => UDP-N-acetylmuramoyl-L-alanine. ATP + UDP-N-acetylmuramate + L-Alanine <=> ADP + Orthophosphate + UDP-N-acetylmuramoyl-L-alanine (R03193, EC 6.3.2.8). Catalysed by UDP-N-acetylmuramate--alanine ligase: murC (GNG26_03450).
- UDP-N-acetylmuramoyl-L-alanine => UDP-N-acetylmuramoyl-L-alanyl-D-glutamate. ATP + UDP-N-acetylmuramoyl-L-alanine + D-Glutamate <=> ADP + Orthophosphate + UDP-N-acetylmuramoyl-L-alanyl-D-glutamate (R02783, EC 6.3.2.9). Catalysed by UDP-N-acetylmuramoylalanine--D-glutamate ligase: murD (GNG26_03435).
- UDP-N-acetylmuramoyl-L-alanyl-gamma-D-glutamyl-L-lysine + D-Alanyl-D-alanine => UDPMurNAc(oyl-L-Ala-D-gamma-Glu-L-Lys-D-Ala-D-Ala). ATP + UDP-N-acetylmuramoyl-L-alanyl-gamma-D-glutamyl-L-lysine + D-Alanyl-D-alanine <=> ADP + Orthophosphate + UDPMurNAc(oyl-L-Ala-D-gamma-Glu-L-Lys-D-Ala-D-Ala) (R04573, EC 6.3.2.10). Catalysed by UDP-N-acetylmuramoyl-tripeptide--D-alanyl-D-alanine ligase: murF (GNG26_03425).
- UDPMurNAc(oyl-L-Ala-D-gamma-Glu-L-Lys-D-Ala-D-Ala) + di-trans,poly-cis-Undecaprenyl phosphate => MurAc(oyl-L-Ala-D-gamma-Glu-L-Lys-D-Ala-D-Ala)-diphospho-undecaprenol. UDPMurNAc(oyl-L-Ala-D-gamma-Glu-L-Lys-D-Ala-D-Ala) + di-trans,poly-cis-Undecaprenyl phosphate <=> UMP + MurAc(oyl-L-Ala-D-gamma-Glu-L-Lys-D-Ala-D-Ala)-diphospho-undecaprenol (R05629, EC 2.7.8.13). Catalysed by phospho-N-acetylmuramoyl-pentapeptide-transferase: mraY (GNG26_03430).
- MurAc(oyl-L-Ala-D-gamma-Glu-L-Lys-D-Ala-D-Ala)-diphospho-undecaprenol => Undecaprenyl-diphospho-N-acetylmuramoyl-(N-acetylglucosamine)-L-alanyl-gamma-D-glutamyl-L-lysyl-D-alanyl-D-alanine. MurAc(oyl-L-Ala-D-gamma-Glu-L-Lys-D-Ala-D-Ala)-diphospho-undecaprenol + UDP-N-acetyl-alpha-D-glucosamine <=> Undecaprenyl-diphospho-N-acetylmuramoyl-(N-acetylglucosamine)-L-alanyl-gamma-D-glutamyl-L-lysyl-D-alanyl-D-alanine + UDP (R05662, EC 2.4.1.227). Catalysed by UDP-N-acetylglucosamine--N-acetylmuramyl-(pentapeptide) pyrophosphoryl-undecaprenol N-acetylglucosamine transferase: murG (GNG26_03445).
- UDP-N-acetylmuramoyl-L-alanyl-D-glutamate => UDP-N-acetylmuramoyl-L-alanyl-gamma-D-glutamyl-meso-2,6-diaminopimelate. ATP + UDP-N-acetylmuramoyl-L-alanyl-D-glutamate + meso-2,6-Diaminoheptanedioate <=> ADP + Orthophosphate + UDP-N-acetylmuramoyl-L-alanyl-gamma-D-glutamyl-meso-2,6-diaminopimelate (R02788, EC 6.3.2.13). Catalysed by UDP-N-acetylmuramoyl-L-alanyl-D-glutamate--2,6-diaminopimelate ligase: murE (GNG26_03420).
- UDP-N-acetylmuramoyl-L-alanyl-gamma-D-glutamyl-meso-2,6-diaminopimelate + D-Alanyl-D-alanine => UDP-N-acetylmuramoyl-L-alanyl-D-glutamyl-6-carboxy-L-lysyl-D-alanyl-D-alanine. ATP + UDP-N-acetylmuramoyl-L-alanyl-gamma-D-glutamyl-meso-2,6-diaminopimelate + D-Alanyl-D-alanine <=> ADP + Orthophosphate + UDP-N-acetylmuramoyl-L-alanyl-D-glutamyl-6-carboxy-L-lysyl-D-alanyl-D-alanine (R04617, EC 6.3.2.10). Catalysed by UDP-N-acetylmuramoyl-tripeptide--D-alanyl-D-alanine ligase: murF.
- UDP-N-acetylmuramoyl-L-alanyl-D-glutamyl-6-carboxy-L-lysyl-D-alanyl-D-alanine + di-trans,poly-cis-Undecaprenyl phosphate => Undecaprenyl-diphospho-N-acetylmuramoyl-L-alanyl-D-glutamyl-meso-2,6-diaminopimeloyl-D-alanyl-D-alanine. UDP-N-acetylmuramoyl-L-alanyl-D-glutamyl-6-carboxy-L-lysyl-D-alanyl-D-alanine + di-trans,poly-cis-Undecaprenyl phosphate <=> UMP + Undecaprenyl-diphospho-N-acetylmuramoyl-L-alanyl-D-glutamyl-meso-2,6-diaminopimeloyl-D-alanyl-D-alanine (R05630, EC 2.7.8.13). Catalysed by phospho-N-acetylmuramoyl-pentapeptide-transferase: mraY.
- Undecaprenyl-diphospho-N-acetylmuramoyl-L-alanyl-D-glutamyl-meso-2,6-diaminopimeloyl-D-alanyl-D-alanine => Undecaprenyl-diphospho-N-acetylmuramoyl-(N-acetylglucosamine)-L-alanyl-D-glutamyl-meso-2,6-diaminopimeloyl-D-alanyl-D-alanine. Undecaprenyl-diphospho-N-acetylmuramoyl-L-alanyl-D-glutamyl-meso-2,6-diaminopimeloyl-D-alanyl-D-alanine + UDP-N-acetyl-alpha-D-glucosamine <=> Undecaprenyl-diphospho-N-acetylmuramoyl-(N-acetylglucosamine)-L-alanyl-D-glutamyl-meso-2,6-diaminopimeloyl-D-alanyl-D-alanine + UDP (R05032, EC 2.4.1.227). Catalysed by UDP-N-acetylglucosamine--N-acetylmuramyl-(pentapeptide) pyrophosphoryl-undecaprenol N-acetylglucosamine transferase: murG.
- UDP-N-acetyl-3-(1-carboxyvinyl)-D-glucosamine => UDP-N-acetylmuramate. UDP-N-acetylmuramate + NADP+ <=> UDP-N-acetyl-3-(1-carboxyvinyl)-D-glucosamine + NADPH + H+ (R03192, EC 1.3.1.98). Catalysed by UDP-N-acetylmuramate dehydrogenase: murB.
- D-Alanine <=> D-Alanyl-D-alanine. ATP + 2 D-Alanine <=> ADP + Orthophosphate + D-Alanyl-D-alanine (R01150, EC 6.3.2.4). Catalysed by D-alanine-D-alanine ligase: GNG26_03455, ddlA (GNG26_04465).
- trans,trans-Farnesyl diphosphate => di-trans,poly-cis-Undecaprenyl diphosphate. trans,trans-Farnesyl diphosphate + 8 Isopentenyl diphosphate <=> di-trans,poly-cis-Undecaprenyl diphosphate + 8 Diphosphate (R06447, EC 2.5.1.31). Catalysed by undecaprenyl diphosphate synthase: ispU (GNG26_03820).
- di-trans,poly-cis-Undecaprenyl diphosphate => di-trans,poly-cis-Undecaprenyl phosphate. di-trans,poly-cis-Undecaprenyl diphosphate + H2O <=> di-trans,poly-cis-Undecaprenyl phosphate + Orthophosphate (R05627, EC 3.6.1.27). Catalysed by undecaprenyl-diphosphatase: GNG26_18905; undecaprenyl-diphosphatase: ybjG (GNG26_06900).

Other genes on the map
- mtgA (GNG26_19565): monofunctional biosynthetic peptidoglycan transglycosylase [K03814; EC 2.4.99.28]
- mrcA (GNG26_20420): peptidoglycan glycosyltransferase/peptidoglycan DD-transpeptidase MrcA [K05366; EC 2.4.99.28, 3.4.16.4]
- mrcB (GNG26_03705): bifunctional glycosyl transferase/transpeptidase [K05365; EC 2.4.99.28, 3.4.16.4]
- pbpC (GNG26_16500): peptidoglycan glycosyltransferase PbpC [K05367; EC 2.4.99.28]
- ftsW (GNG26_03440): cell division protein FtsW [K03588; EC 2.4.99.28]
- mrdB (GNG26_05940): peptidoglycan glycosyltransferase MrdB [K05837; EC 2.4.99.28]
- GNG26_05945: peptidoglycan DD-transpeptidase MrdA [K05515; EC 3.4.16.4]
- ftsI (GNG26_03415): peptidoglycan glycosyltransferase FtsI [K03587; EC 3.4.16.4]
- ftsI (GNG26_13560): peptidoglycan glycosyltransferase FtsI [K03587; EC 3.4.16.4]
- dacA (GNG26_05930): D-alanyl-D-alanine carboxypeptidase DacA [K07258; EC 3.4.16.4]
- dacC (GNG26_06890): serine-type D-Ala-D-Ala carboxypeptidase [K07258; EC 3.4.16.4]
- dacD (GNG26_14580): serine-type D-Ala-D-Ala carboxypeptidase DacD [K07258; EC 3.4.16.4]
- dacB (GNG26_19430): serine-type D-Ala-D-Ala carboxypeptidase [K07259; EC 3.4.16.4, 3.4.21.-]

Name of this pathway: Peptidoglycan biosynthesis - Leclercia sp. J807
KEGG pathway lea00550
Class: Metabolism > Glycan biosynthesis and metabolism

Peptidoglycan is a macromolecule made of long aminosugar strands cross-linked by short peptides. It forms the cell wall in bacteria surrounding the cytoplasmic membrane. The glycan strands are typically comprised of repeating N-acetylglucosamine (GlcNAc) and N-acetylmuramic acid (MurNAc) disaccharides. Each MurNAc is linked to a peptide of three to five amino acid residues. Disaccharide subunits are first assembled on the cytoplasmic side of the bacterial membrane on a polyisoprenoid anchor (lipid I and II). Polymerization of disaccharide subunits by transglycosylases and cross-linking of glycan strands by transpeptidases occur on the other side of the membrane. Bacterial cell wall biosynthesis inhibitors form a major class of antibiotics.
